Cardiolipin Biosynthesis CL(a-13:0/i-24:0/i-14:0/i-12:0) (SMP0048949, PW049857)

Organism: Homo sapiens
Category: Disease

Summary
Cardiolipin (CL) is an important component of the inner mitochondrial membrane where it constitutes about 20% of the total lipid composition. It is essential for the optimal function of numerous enzymes that are involved in mitochondrial energy metabolism. (Wikipedia) Cardiolipin biosynthesis occurs mainly in the mitochondria, but there also exists an alternative synthesis route for CDP-diacylglycerol that takes place in the endoplasmic reticulum. This second route may supplement this pathway. All membrane-localized enzymes are coloured dark green in the image. First, dihydroxyacetone phosphate (or glycerone phosphate) from glycolysis is used by the cytosolic enzyme glycerol-3-phosphate dehydrogenase [NAD(+)] to synthesize sn-glycerol 3-phosphate. Second, the mitochondrial outer membrane enzyme glycerol-3-phosphate acyltransferase esterifies an acyl-group to the sn-1 position of sn-glycerol 3-phosphate to form 1-acyl-sn-glycerol 3-phosphate (lysophosphatidic acid or LPA). Third, the enzyme 1-acyl-sn-glycerol-3-phosphate acyltransferase converts LPA into phosphatidic acid (PA or 1,2-diacyl-sn-glycerol 3-phosphate) by esterifying an acyl-group to the sn-2 position of the glycerol backbone. PA is then transferred to the inner mitochondrial membrane to continue cardiolipin synthesis. Fourth, magnesium-dependent phosphatidate cytidylyltransferase catalyzes the conversion of PA into CDP-diacylglycerol. Fifth, CDP-diacylglycerol--glycerol-3-phosphate 3-phosphatidyltransferase synthesizes phosphatidylglycerophosphate (PGP). Sixth, phosphatidylglycerophosphatase and protein-tyrosine phosphatase dephosphorylates PGP to form phosphatidylglycerol (PG). Last, cardiolipin synthase catalyzes the synthesis of cardiolipin by transferring a phosphatidyl group from a second CDP-diacylglycerol to PG. It requires a divalent metal cation cofactor. Newly synthesized cardiolipins undergo remodeling, a process carried out by the enzyme tafazzin. A mutated tafazzin gene disrupts this post-synthetic remodeling and causes Barth syndrome (BTHS), an X-linked human disease (PMID: 16973164). BTHS patients seem to lack acyl specificity and consequently, many potential cardiolipin species can exist (PMID: 16226238).

Proteins
Phosphatidate cytidylyltransferase 2 (CDS2, O95674); Cardiolipin synthase (CRLS1, Q9UJA2); CDP-diacylglycerol--glycerol-3-phosphate 3-phosphatidyltransferase, mitochondrial (PGS1, Q32NB8); Glycerol-3-phosphate acyltransferase 1, mitochondrial (GPAM, Q9HCL2); Glycerol-3-phosphate dehydrogenase [NAD(+)], cytoplasmic (GPD1, P21695); Phosphatidylglycerophosphatase and protein-tyrosine phosphatase 1 (PTPMT1, Q8WUK0); 1-acyl-sn-glycerol-3-phosphate acyltransferase epsilon (AGPAT5, Q9NUQ2)

Metabolites
Anteisotridecanoyl-CoA; CDP-DG(a-13:0/i-24:0); CDP-DG(i-14:0/i-12:0); CL(a-13:0/i-24:0/i-14:0/i-12:0); Coenzyme A; Cytidine monophosphate; Cytidine triphosphate; Dihydroxyacetone phosphate; Glycerol 3-phosphate; Hydrogen Ion; Isotetracosanoyl-CoA; LPA(a-13:0/0:0); NAD; NADH; PA(a-13:0/i-24:0); PG(a-13:0/i-24:0); PGP(a-13:0/i-24:0); Phosphate; Pyrophosphate; Water

Steps
1. NADH + Dihydroxyacetone phosphate + Hydrogen Ion => NAD + Glycerol 3-phosphate; catalysed by Glycerol-3-phosphate dehydrogenase [NAD(+)], cytoplasmic (GPD1)
2. Anteisotridecanoyl-CoA + Glycerol 3-phosphate => Coenzyme A + LPA(a-13:0/0:0); catalysed by Glycerol-3-phosphate acyltransferase 1, mitochondrial (GPAM)
3. Isotetracosanoyl-CoA + LPA(a-13:0/0:0) => Coenzyme A + PA(a-13:0/i-24:0); catalysed by 1-acyl-sn-glycerol-3-phosphate acyltransferase epsilon (AGPAT5)
4. PA(a-13:0/i-24:0) + Cytidine triphosphate => CDP-DG(a-13:0/i-24:0) + Pyrophosphate; catalysed by Phosphatidate cytidylyltransferase 2 (CDS2); EC 2.7.7.41
5. CDP-DG(a-13:0/i-24:0) + Glycerol 3-phosphate => Cytidine monophosphate + PGP(a-13:0/i-24:0); catalysed by CDP-diacylglycerol--glycerol-3-phosphate 3-phosphatidyltransferase, mitochondrial (PGS1); EC 2.7.8.5
6. Water + PGP(a-13:0/i-24:0) => PG(a-13:0/i-24:0) + Phosphate; catalysed by Phosphatidylglycerophosphatase and protein-tyrosine phosphatase 1 (PTPMT1)
7. PG(a-13:0/i-24:0) + CDP-DG(i-14:0/i-12:0) => Cytidine monophosphate + CL(a-13:0/i-24:0/i-14:0/i-12:0); catalysed by Cardiolipin synthase (CRLS1)

Linked pathways
Glycolysis via Dihydroxyacetone phosphate

References
PMID 16678169, PMID 21173190, PMID 22409430, PMID 18238778, PMID 16460752, PMID 24549054, PMID 7772607, PMID 14702039, PMID 17974005